gapfilled_cpd00056_c0 (C-CoMP-STC/GEM-mit1002): Methane metabolism
Organism: an organism or community that the file does not name
7 reactions and 5 genes.
The model file names no subsystems; reactions are grouped by the subsystem or pathway that their identifiers have in BiGG, VMH, KEGG or MetaCyc, so a group may be only a fragment of its pathway.

1. D-arabino-hex-3-ulose-6-phosphate isomerase, EC 5.3.1.27
   D-arabino-6-Phospho-hex-3-ulose <=> D-fructose-6-phosphate  (cytosol)

2. ATP:D-fructose-6-phosphate 1-phosphotransferase, EC 2.7.1.11
   ATP + D-fructose-6-phosphate => ADP + H+ + D-fructose-1,6-bisphosphate  (cytosol)
   Genes: 1912

3. D-Fructose-1,6-bisphosphate 1-phosphohydrolase, EC 3.1.3.11
   H2O + D-fructose-1,6-bisphosphate => Phosphate + D-fructose-6-phosphate  (cytosol)
   Genes: 162

4. D-fructose-1,6-bisphosphate D-glyceraldehyde-3-phosphate-lyase (glycerone-phosphate-forming), EC 4.1.2.13
   D-fructose-1,6-bisphosphate <=> Glycerone-phosphate + Glyceraldehyde3-phosphate  (cytosol)
   Genes: 842

5. S-(hydroxymethyl)glutathione dehydrogenase, EC 1.-.-.-, 1.1.1.284
   NAD + S-(Hydroxymethyl)glutathione <=> NADH + H+ + S-Formylglutathione  (cytosol)
   Genes: 2985

6. S-Formylglutathione hydrolase, EC 3.1.2.12
   H2O + S-Formylglutathione <=> GSH + Formate + H+  (cytosol)
   Genes: 3305

7. S-(hydroxymethyl)glutathione synthase, EC 4.4.1.22
   GSH + Formaldehyde <=> S-(Hydroxymethyl)glutathione  (cytosol)

Genes: 1912, 2985, 162, 842, 3305